SRR9206512.asm1 (Gibbons-Lab/2021_microbiome_course_data): Amino acids and related molecules
Organism: an organism or community that the file does not name
19 reactions and 14 genes.
The model file names no subsystems; reactions are grouped by the subsystem or pathway that their identifiers have in BiGG, VMH, KEGG or MetaCyc, so a group may be only a fragment of its pathway.

1. Tetrahydrodipicolinate acetyltransferase (APATi), EC 2.3.1.-, 2.3.1.89
   Acetyl-CoA + H2O + 2,3,4,5-Tetrahydrodipicolinate <-> N Acetyl L 2 amino 6 oxopimelate + CoA  (cytosol)
   Genes: k141_110_124 or k141_43_46

2. Acetyl L L diaminopimelate aminotransferase (APTA1i)
   N Acetyl L 2 amino 6 oxopimelate + L-Glutamate -> N6 Acetyl LL 2 6 diaminopimelate + 2-Oxoglutarate  (cytosol)
   Genes: k141_187_31

3. N6 acetyl LL 2 6 diaminoheptanedioate amidohydrolase (ADPDA)
   N6 Acetyl LL 2 6 diaminopimelate + H2O <-> LL-2,6-Diaminoheptanedioate + Acetate  (cytosol)

4. Histidinol phosphate transaminase (HSTPTr), EC 2.6.1.9
   L-Glutamate + 3-(Imidazol-4-yl)-2-oxopropyl phosphate <-> 2-Oxoglutarate + L-Histidinol phosphate  (cytosol)
   Genes: k141_191_37

5. Dihydroxy acid dehydratase  2 3 dihydroxy 3 methylpentanoate (DHAD3)
   (R)-2,3-Dihydroxy-3-methylpentanoate -> R 2 Oxo 3 methylpentanoate + H2O  (cytosol)
   Genes: k141_118_13

6. Isoleucine dehydrogenase (ILEDHr), EC 1.4.1.20, 1.4.1.9
   H2O + L-Isoleucine + NAD+ <-> R 2 Oxo 3 methylpentanoate + H+ + NADH + Ammonium  (cytosol)

7. 3 hydroxyisobutyryl CoA hydrolase (HIBHr), EC 3.1.2.4
   H2O + S 3 Hydroxyisobutyryl CoA C25H38N7O18P3S -> 3-Hydroxy-2-methylpropanoate + CoA + 2 H+  (cytosol)

8. Imidazole glycerol 3 phosphate synthase (IG3PS_1), EC 2.4.2.-, 4.1.3.-
   L-Glutamine + 5-[(5-phospho-1-deoxyribulos-1-ylamino)methylideneamino]-1-(5-phosphoribosyl)imidazole-4-carboxamide -> 5-Amino-1-(5-Phospho-D-ribosyl)imidazole-4-carboxamide + D-erythro-1-(Imidazol-4-yl)glycerol 3-phosphate + L-Glutamate + H+  (cytosol)
   Genes: k141_110_25 or (k141_110_25 and k141_110_27)

9. Imidazoleglycerol phosphate dehydratase (IGPDH_1), EC 4.2.1.19
   D-erythro-1-(Imidazol-4-yl)glycerol 3-phosphate -> H2O + 3-(Imidazol-4-yl)-2-oxopropyl phosphate  (cytosol)
   Genes: k141_191_36

10. Imidazolonepropionase (IZPN_1), EC 3.5.2.7
   4-Imidazolone-5-propanoate + H2O -> N-Formimidoyl-L-glutamate  (cytosol)
   Genes: k141_23_19

11. L methionine S oxide reductase  trdrd (METSR_S1), EC 1.8.4.13, 1.8.4.14
   L Methionine S oxide + Reduced thioredoxin -> H2O + L-Methionine + Oxidized thioredoxin  (cytosol)
   Genes: k141_180_42

12. L methionine R oxide  H2O2 (METSR_R2)
   Hydrogen peroxide + L-Methionine -> H2O + L methionine R oxide  (cytosol)
   Genes: k141_180_42

13. L methionine R oxide reductase  trdrd (METSR_R1)
   L methionine R oxide + Reduced thioredoxin -> H2O + L-Methionine + Oxidized thioredoxin  (cytosol)
   Genes: k141_180_42

14. Phosphoribosyl AMP cyclohydrolase (PRAMPC_1), EC 3.5.4.19
   H2O + 1-(5-Phosphoribosyl)-AMP -> 1-(5-Phosphoribosyl)-5-[(5-phosphoribosylamino)methylideneamino]imidazole-4-carboxamide  (cytosol)
   Genes: k141_110_24

15. 5 deoxyribos 5 ylhomocysteinase (RHCYS), EC 4.4.1.21
   H2O + S-Ribosyl-L-homocysteine -> L-Homocysteine + D-Ribose  (cytosol)

16. Sulfinoalanine decarboxylase (SALADC2), EC 4.1.1.15, 4.1.1.29
   L-Cysteate + H+ -> CO2 + Taurine  (cytosol)

17. O succinylhomoserine lyase  methanethiol (SHSL3), EC 4.2.99.9
   Methanethiol + O-Succinyl-L-homoserine -> H+ + L-Methionine + Succinate  (cytosol)
   Genes: k141_116_19

18. Tryptophanase  L cysteine (TRPAS1), EC 4.4.1.1, 4.4.1.28, 4.4.1.8
   L-Cysteine + H2O -> Hydrogen sulfide + Ammonium + Pyruvate  (cytosol)
   Genes: k141_187_51

19. 2 keto 4 methylthiobutyrate transamination (UNK5)
   2-keto-4-methylthiobutyrate + L-Aspartate -> L-Methionine + Oxaloacetate  (cytosol)
   Genes: k141_70_58